One subsystem of Model Exported from COBRA Toolbox (zimmmermann-kogadeeva-group/GEMsembler), a genome-scale metabolic model of Lactiplantibacillus plantarum WCFS1: 5 reactions and 1 gene.

1. lactaldehyde dehydrogenase, EC 1.2.1.22
   H2O + L Lactaldehyde + NAD+ <=> 2 H + L Lactate + Nicotinamide adenine dinucleotide reduced  (cytosol)
   KEGG R01446; MetaNetX MNXR101018

2. R R butanediol dehydrogenase, EC 1.1.1.4
   R R 2 3 Butanediol + NAD+ <=> R Acetoin + H + Nicotinamide adenine dinucleotide reduced  (cytosol)
   MetaNetX MNXR96327

3. transaldolase, EC 2.2.1.2
   Glyceraldehyde 3 phosphate + Sedoheptulose 7 phosphate <=> D Erythrose 4 phosphate + D Fructose 6 phosphate  (cytosol)
   Genes: COBRAProtein344
   KEGG R01827; MetaNetX MNXR104715

4. oxidative decarboxylation of acetolacate chemical
   S 2 Acetolactate + H + 0.5 O2 => CO2 + Diacetyl + H2O  (cytosol)

5. Glycolaldehyde dehydrogenase, EC 1.2.1.21
   Glycolaldehyde + H2O + NAD+ => Glycolate + 2 H + Nicotinamide adenine dinucleotide reduced  (cytosol)
   KEGG R01333; MetaNetX MNXR100060

Subsystem: Central Metabolism